Reactions with no subsystem in Komagataella phaffii GS115 (part 7 of 9)
Subsystem of Model Exported from COBRA Toolbox (iAMB-RWTH-Aachen/Opol-GSMM), a genome-scale metabolic model of Komagataella phaffii GS115. It holds 1770 reactions and 1058 genes.

reaction | equation | compartment | EC | gene rule | PMID
r1339: 5-diphosphoinositol-1,2,3,4,6-pentakisphosphate synthase | ATP + myo-Inositol hexakisphosphate -> ADP + 5-Diphosphoinositol pentakisphosphate | cytosol | 2.7.1.140, 2.7.1.151 | PAS_chr1-4_0293 | -
r958: 5-diphosphoinositol-1,2,3,4,6-pentakisphosphate kinase (1,5-bis(diphospho)inositol-2,3,4,6-tetrakisphosphate forming) | ATP + 5-Diphosphoinositol pentakisphosphate -> ADP + 15ppmi2346p | cytosol | - | PAS_chr1-1_0005 | -
r955: 1,5-bis(diphospho)inositol-2,3,4,6-tetrakisphosphate hydrolase to 1-diphosphoinositol-2,3,4,5,6-pentakisphosphate | H2O + 15ppmi2346p -> H+ + Phosphate + ppmi23456p | cytosol | - | PAS_chr1-1_0005 | -
r956: 1-diphosphoinositol-2,3,4,5,6-pentakisphosphate kinase (1,5-bis(diphospho)inositol-2,3,4,6-tetrakisphosphate forming) | ATP + ppmi23456p -> ADP + 15ppmi2346p | cytosol | - | PAS_chr1-1_0005 | -
r957: 1,5-bis(diphospho)inositol-2,3,4,6-tetrakisphosphate hydrolase (5-diphosphoinositol-1,2,3,4,6-pentakisphosphate forming) | H2O + 15ppmi2346p -> H+ + Phosphate + 5-Diphosphoinositol pentakisphosphate | cytosol | - | PAS_chr1-1_0005 | -
r962: 5-diphosphoinositol-1,2,3,4,6-pentakisphosphate kinase (3,5-bis(diphospho)inositol-1,2,4,6-tetrakisphosphate forming) | ATP + 5-Diphosphoinositol pentakisphosphate -> ADP + 35ppmi1246p | cytosol | - | PAS_chr1-1_0005 | -
r959: 3,5-bis(diphospho)inositol-1,2,4,6-tetrakisphosphate hydrolase (3-diphosphoinositol-1,2,4,5,6-pentakisphosphate forming) | H2O + 35ppmi1246p -> H+ + Phosphate + ppmi12456p | cytosol | - | PAS_chr1-1_0005 | -
r960: 3-diphosphoinositol-1,2,4,5,6-pentakisphosphate kinase (3,5-bis(diphospho)inositol-1,2,4,6-tetrakisphosphate forming) | ATP + ppmi12456p -> ADP + 35ppmi1246p | cytosol | - | PAS_chr1-1_0005 | -
r961: 3,5-bis(diphospho)inositol-1,2,4,6-tetrakisphosphate hydrolase (5-diphosphoinositol-1,2,3,4,6-pentakisphosphate forming) | H2O + 35ppmi1246p -> H+ + Phosphate + 5-Diphosphoinositol pentakisphosphate | cytosol | - | PAS_chr1-1_0005 | -
r1338: 5-diphosphoinositol-1,2,3,4,6-pentakisphosphate diphosphohydrolase | H2O + 5-Diphosphoinositol pentakisphosphate -> H+ + Phosphate + myo-Inositol hexakisphosphate | cytosol | 3.6.1.52 | PAS_chr3_0281 | -
r1341: diphosphoinositol-1,3,4,6-tetrakisphosphate synthase | ATP + 1D-myo-Inositol 1,3,4,5,6-pentakisphosphate -> ADP + Diphosphoinositol tetrakisphosphate | cytosol | 2.7.1.140, 2.7.1.151 | PAS_chr1-4_0293 | -
r1340: diphosphoinositol-1,3,4,6-tetrakisphosphate diphosphohydrolase | H2O + Diphosphoinositol tetrakisphosphate -> H+ + Phosphate + 1D-myo-Inositol 1,3,4,5,6-pentakisphosphate | cytosol | 3.6.1.52 | PAS_chr3_0281 | -
r1314: inositol-1,4,5-trisphosphate 3-kinase, nucleus | ATP + 1D-myo-Inositol 1,4,5-trisphosphate -> ADP + H+ + 1D-myo-Inositol 1,3,4,5-tetrakisphosphate | cytosol | 2.7.1.140, 2.7.1.151 | PAS_chr1-4_0293 | -
r1311: inositol-1,3,4,5-triphosphate 6-kinase, nucleus | ATP + 1D-myo-Inositol 1,3,4,5-tetrakisphosphate -> ADP + H+ + 1D-myo-Inositol 1,3,4,5,6-pentakisphosphate | cytosol | 2.7.1.140, 2.7.1.151 | PAS_chr1-4_0293 | -
r1352: alkaline phosphatase | Dihydroxyacetone phosphate + H2O -> Phosphate + Dihydroxyacetone | cytosol | - | PAS_chr2-2_0034 | -
r1471: methylglyoxal synthase | Dihydroxyacetone phosphate -> Phosphate + Methylglyoxal | cytosol | - | - | -
r126: L-Lactaldehyde:NADP+ 1-oxidoreductase | H+ + NADPH + Methylglyoxal -> NADP+ + L-Lactaldehyde | cytosol | 1.1.1.307 | PAS_chr3_0744 or PAS_chr4_0336 | -
r130: NADPH-dependent methylglyoxal reductase | NADP+ + L-Lactaldehyde <-> H+ + NADPH + Methylglyoxal | cytosol | 1.1.1.283 | PAS_chr3_0447 | -
r1253: lactaldehyde dehydrogenase | NAD+ + H2O + L-Lactaldehyde -> 2 H+ + NADH + L-Lactate | cytosol | - | - | -
r514: Acetyl-[acyl-carrier-protein]:malonyl-[acyl-carrier-protein] | Malonyl-[acyl-carrier protein] + Acetyl-ACP -> CO2 + acyl carrier protein + Acetoacetyl-ACP | cytosol | - | PAS_chr1-4_0295 or PAS_chr1-1_0008 | -
r522: (3R)-3-Hydroxybutanoyl-[acyl-carrier protein]:NADP+ oxidoreductase | H+ + NADPH + Acetoacetyl-ACP -> NADP+ + 3R 3 Hydroxybutanoyl acyl carrier protein C4H7O2X | cytosol | - | PAS_chr1-4_0295 or PAS_chr1-1_0008 | -
r530: (3R)-3-Hydroxybutanoyl-[acyl-carrier-protein] hydro-lyase | 3R 3 Hydroxybutanoyl acyl carrier protein C4H7O2X -> H2O + But-2-enoyl-[acyl-carrier protein] | cytosol | - | PAS_chr1-4_0295 or PAS_chr1-1_0008 | -
r538: Butyryl-[acyl-carrier protein] reductase | H+ + NADPH + But-2-enoyl-[acyl-carrier protein] -> NADP+ + Butyryl-ACP (n-C4:0ACP) | cytosol | - | PAS_chr1-4_0295 or PAS_chr1-1_0008 | -
r515: butyryl-[acyl-carrier protein]:malonyl-[acyl-carrier-protein] | Malonyl-[acyl-carrier protein] + Butyryl-ACP (n-C4:0ACP) -> CO2 + acyl carrier protein + 3-Oxohexanoyl-[acyl-carrier protein] | cytosol | - | PAS_chr1-4_0295 or PAS_chr1-1_0008 | -
r523: (3R)-3-Hydroxyhexanoyl-[acyl-carrier-protein]:NADP+ oxidoreductase | H+ + NADPH + 3-Oxohexanoyl-[acyl-carrier protein] -> NADP+ + (R)-3-Hydroxyhexanoyl-[acyl-carrier protein] | cytosol | - | PAS_chr1-4_0295 or PAS_chr1-1_0008 | -
r531: (3R)-3-Hydroxyhexanoyl-[acyl-carrier-protein] hydro-lyase | (R)-3-Hydroxyhexanoyl-[acyl-carrier protein] -> H2O + Trans-Hex-2-enoyl-[acyl-carrier protein] | cytosol | - | PAS_chr1-4_0295 or PAS_chr1-1_0008 | -
r539: Hexanoyl-[acyl-carrier protein] reductase | H+ + NADPH + Trans-Hex-2-enoyl-[acyl-carrier protein] -> NADP+ + Hexanoyl-ACP (n-C6:0ACP) | cytosol | - | PAS_chr1-4_0295 or PAS_chr1-1_0008 | -
r516: hexanoyl-[acyl-carrier protein]:malonyl-[acyl-carrier-protein] | Malonyl-[acyl-carrier protein] + Hexanoyl-ACP (n-C6:0ACP) -> CO2 + acyl carrier protein + 3-Oxooctanoyl-[acyl-carrier protein] | cytosol | - | PAS_chr1-4_0295 or PAS_chr1-1_0008 | -
r524: (3R)-3-Hydroxyoctanoyl-[acyl-carrier-protein]:NADP+ oxidoreductase | H+ + NADPH + 3-Oxooctanoyl-[acyl-carrier protein] -> NADP+ + (R)-3-Hydroxyoctanoyl-[acyl-carrier protein] | cytosol | - | PAS_chr1-4_0295 or PAS_chr1-1_0008 | -
r532: (3R)-3-Hydroxyoctanoyl-[acyl-carrier-protein] hydro-lyase | (R)-3-Hydroxyoctanoyl-[acyl-carrier protein] -> H2O + Trans-Oct-2-enoyl-[acyl-carrier protein] | cytosol | - | PAS_chr1-4_0295 or PAS_chr1-1_0008 | -
r540: Octanoyl-[acyl-carrier protein] reductase | H+ + NADPH + Trans-Oct-2-enoyl-[acyl-carrier protein] -> NADP+ + Octanoyl-ACP (n-C8:0ACP) | cytosol | - | PAS_chr1-4_0295 or PAS_chr1-1_0008 | -
r517: Octanoyl-[acyl-carrier protein]:malonyl-[acyl-carrier-protein] | Malonyl-[acyl-carrier protein] + Octanoyl-ACP (n-C8:0ACP) -> CO2 + acyl carrier protein + 3-Oxodecanoyl-[acyl-carrier protein] | cytosol | - | PAS_chr1-4_0295 or PAS_chr1-1_0008 | -
r525: (3R)-3-Hydroxydecanoyl-[acyl-carrier-protein]:NADP+ oxidoreductase | H+ + NADPH + 3-Oxodecanoyl-[acyl-carrier protein] -> NADP+ + (R)-3-Hydroxydecanoyl-[acyl-carrier protein] | cytosol | - | PAS_chr1-4_0295 or PAS_chr1-1_0008 | -
r533: (3R)-3-Hydroxydecanoyl-[acyl-carrier-protein] hydro-lyase | (R)-3-Hydroxydecanoyl-[acyl-carrier protein] -> H2O + Trans-Dec-2-enoyl-[acyl-carrier protein] | cytosol | - | PAS_chr1-4_0295 or PAS_chr1-1_0008 | -
r541: Decanoyl-[acyl-carrier protein] reductase | H+ + NADPH + Trans-Dec-2-enoyl-[acyl-carrier protein] -> NADP+ + Decanoyl-ACP (n-C10:0ACP) | cytosol | - | PAS_chr1-4_0295 or PAS_chr1-1_0008 | -
r518: Decanoyl-[acyl-carrier protein]:malonyl-[acyl-carrier-protein] | Malonyl-[acyl-carrier protein] + Decanoyl-ACP (n-C10:0ACP) -> CO2 + acyl carrier protein + 3-Oxododecanoyl-[acyl-carrier protein] | cytosol | - | PAS_chr1-4_0295 or PAS_chr1-1_0008 | -
r526: (3R)-3-Hydroxydodecanoyl-[acyl-carrier-protein]:NADP+ oxidoreductase | H+ + NADPH + 3-Oxododecanoyl-[acyl-carrier protein] -> NADP+ + (R)-3-Hydroxydodecanoyl-[acyl-carrier protein] | cytosol | - | PAS_chr1-4_0295 or PAS_chr1-1_0008 | -
r534: (3R)-3-Hydroxydodecanoyl-[acyl-carrier-protein] hydro-lyase | (R)-3-Hydroxydodecanoyl-[acyl-carrier protein] -> H2O + Trans-Dodec-2-enoyl-[acyl-carrier protein] | cytosol | - | PAS_chr1-4_0295 or PAS_chr1-1_0008 | -
r542: Dodecanoyl-[acyl-carrier protein] reductase | H+ + NADPH + Trans-Dodec-2-enoyl-[acyl-carrier protein] -> NADP+ + Dodecanoyl-ACP (n-C12:0ACP) | cytosol | - | PAS_chr1-4_0295 or PAS_chr1-1_0008 | -
r519: dodecanoyl-[acyl-carrier-protein]:malonyl-[acyl-carrier-protein] | Malonyl-[acyl-carrier protein] + Dodecanoyl-ACP (n-C12:0ACP) -> CO2 + acyl carrier protein + 3-Oxotetradecanoyl-[acyl-carrier protein] | cytosol | - | PAS_chr1-4_0295 or PAS_chr1-1_0008 | -
r527: (3R)-3-Hydroxytetradecanoyl-[acyl-carrier-protein]:NADP+ | H+ + NADPH + 3-Oxotetradecanoyl-[acyl-carrier protein] -> NADP+ + (R)-3-Hydroxytetradecanoyl-[acyl-carrier protein] | cytosol | - | PAS_chr1-4_0295 or PAS_chr1-1_0008 | -
r535: (3R)-3-Hydroxymiristoyl-[acyl-carrier-protein] hydro-lyase | (R)-3-Hydroxytetradecanoyl-[acyl-carrier protein] -> H2O + Trans-Tetradec-2-enoyl-[acyl-carrier protein] | cytosol | - | PAS_chr1-4_0295 or PAS_chr1-1_0008 | -
r543: Tetradecanoyl-[acyl-carrier protein] reductase | H+ + NADPH + Trans-Tetradec-2-enoyl-[acyl-carrier protein] -> NADP+ + Myristoyl-ACP (n-C14:0ACP) | cytosol | - | PAS_chr1-4_0295 or PAS_chr1-1_0008 | -
r520: Tetradecanoyl-[acyl-carrier protein]:malonyl-[acyl-carrier-protein] | Malonyl-[acyl-carrier protein] + Myristoyl-ACP (n-C14:0ACP) -> CO2 + acyl carrier protein + 3-Oxohexadecanoyl-[acyl-carrier protein] | cytosol | - | PAS_chr1-4_0295 or PAS_chr1-1_0008 | -
r528: (3R)-3-Hydroxypalmitoyl-[acyl-carrier-protein]:NADP+ oxidoreductase | H+ + NADPH + 3-Oxohexadecanoyl-[acyl-carrier protein] -> NADP+ + R-3-hydroxypalmitoyl-[acyl-carrier protein] | cytosol | - | PAS_chr1-4_0295 or PAS_chr1-1_0008 | -
r536: (3R)-3-Hydroxypalmitoyl-[acyl-carrier-protein] hydro-lyase | R-3-hydroxypalmitoyl-[acyl-carrier protein] -> H2O + Trans-Hexadec-2-enoyl-[acyl-carrier protein] | cytosol | - | PAS_chr1-4_0295 or PAS_chr1-1_0008 | -
r544: Hexadecanoyl-[acyl-carrier protein]:malonyl-CoA | H+ + NADPH + Trans-Hexadec-2-enoyl-[acyl-carrier protein] -> NADP+ + Palmitoyl-ACP (n-C16:0ACP) | cytosol | - | PAS_chr1-4_0295 or PAS_chr1-1_0008 | -
r521: hexadecanoyl-[acyl-carrier-protein]:malonyl-[acyl-carrier-protein] | Malonyl-[acyl-carrier protein] + Palmitoyl-ACP (n-C16:0ACP) -> CO2 + acyl carrier protein + 3-Oxooctadecanoyl-[acyl-carrier protein] | cytosol | - | PAS_chr1-4_0295 or PAS_chr1-1_0008 | -
r529: (3R)-3-Hydroxystearoyl-[acyl-carrier-protein]:NADP+ oxidoreductase | H+ + NADPH + 3-Oxooctadecanoyl-[acyl-carrier protein] -> NADP+ + (R)-3-Hydroxyoctadecanoyl-[acyl-carrier protein] | cytosol | - | PAS_chr1-4_0295 or PAS_chr1-1_0008 | -
r537: (3R)-3-hydroxystearoyl ACP dehydrase | (R)-3-Hydroxyoctadecanoyl-[acyl-carrier protein] -> H2O + Trans-octadec-2-enoyl-[acyl-carrier protein] | cytosol | - | PAS_chr1-4_0295 or PAS_chr1-1_0008 | -
r545: Octadecanenoyl-[acyl-carrier protein] reductase | H+ + NADPH + Trans-octadec-2-enoyl-[acyl-carrier protein] -> NADP+ + Octadecanoyl-ACP (n-C18:0ACP) | cytosol | - | PAS_chr1-4_0295 or PAS_chr1-1_0008 | -
r549: Octadecanoyl CoA transferase | CoA + Octadecanoyl-ACP (n-C18:0ACP) -> Stearoyl-CoA (n-C18:0CoA) + acyl carrier protein | cytosol | - | PAS_chr1-4_0295 or PAS_chr1-1_0008 | -
r548: Hexadecanoyl CoA transferase | CoA + Palmitoyl-ACP (n-C16:0ACP) -> Palmitoyl-CoA (n-C16:0CoA) + acyl carrier protein | cytosol | - | PAS_chr1-4_0295 or PAS_chr1-1_0008 | -
r547: Tetradecanoyl CoA transferase | CoA + Myristoyl-ACP (n-C14:0ACP) -> Tetradecanoyl-CoA (n-C14:0CoA) + acyl carrier protein | cytosol | - | PAS_chr1-4_0295 or PAS_chr1-1_0008 | -
r546: Dodecanoyl CoA transfarase | CoA + Dodecanoyl-ACP (n-C12:0ACP) -> acyl carrier protein + Dodecanoyl-CoA (n-C12:0CoA) | cytosol | - | PAS_chr1-4_0295 or PAS_chr1-1_0008 | -
r2258: chorismate mutase | chorismate -> Prephenate | cytosol | 5.4.99.5 | PAS_chr4_0050 | -
r2259: prephenate dehydrogenase (NADP) | NADP+ + Prephenate -> CO2 + NADPH + 3-(4-Hydroxyphenyl)pyruvate | cytosol | 1.3.1.13 | PAS_chr2-2_0317 | -
r2261: prephenate dehydratase | H+ + Prephenate -> H2O + CO2 + Phenylpyruvate | cytosol | 4.2.1.51 | PAS_chr4_0437 | -
r2285: prephenate dehydrogenase | NAD+ + Prephenate -> NADH + CO2 + 3-(4-Hydroxyphenyl)pyruvate | cytosol | - | - | -
r2310: Chorismate pyruvate lyase | chorismate -> Pyruvate + 4-Hydroxybenzoate | cytosol | - | NA | -
r1013: oxygen oxidoreductase | H2O + O2 + Methanethiol -> Hydrogen peroxide + Hydrogen sulfide + Formaldehyde | cytosol | - | NA | - Closed in the default model.
r1219: 3-Sulfino-L-alanine carboxy-lyase | H+ + 3-Sulfino-L-alanine -> CO2 + Hypotaurine; 2-Aminoethanesulfinic acid | cytosol | - | PAS_chr3_0965 or PAS_chr2-1_0343 | -
r1235: hypotaurine:NAD+ oxidoreductase | NAD+ + H2O + Hypotaurine; 2-Aminoethanesulfinic acid -> H+ + NADH + Taurine | cytosol | - | - | -
r1442: cysteinesulfinic acid dehydrogenase | NAD+ + H2O + 3-Sulfino-L-alanine -> H+ + NADH + L-Cysteate | cytosol | - | NA | -
r1443: glutamate decarboxylase | L-Cysteate -> CO2 + Taurine | cytosol | 4.1.1.15 | PAS_chr2-1_0343 or PAS_chr3_0965 | -
r1244: glutathione peridoxase | Hydrogen peroxide + 2 Reduced glutathione <-> 2 H2O + Oxidized glutathione | cytosol | 1.11.1.9 | PAS_chr2-2_0382 or PAS_chr4_0840 | -
r827: glutathione oxidoreductase | H+ + NADPH + Oxidized glutathione -> NADP+ + 2 Reduced glutathione | cytosol | 1.8.1.7 | PAS_chr1-4_0207 or PAS_chr3_1011 | -
r1257: glutathione hydralase (periplasmic) | H2O + Reduced glutathione -> L-Glutamate + Cys-Gly | cytosol | - | PAS_chr3_0561 | -
r937: Ureidoglycolate hydrolase | 2 H+ + H2O + (-)-Ureidoglycolate <-> CO2 + Glyoxylate + 2 Ammonium | cytosol | 4.3.2.3 | PAS_chr2-1_0292 | -
r758: 5,10-methylenetetrahydrofolatereductase (NADPH) | 2 H+ + NADPH + 5,10-Methylenetetrahydrofolate -> NADP+ + 5-Methyltetrahydrofolate | cytosol | 1.5.1.20 | PAS_chr2-2_0145 or PAS_chr2-2_0182 | -
r767: methylenetetrahydrofolate dehydrogenase (NAD) | NAD+ + 5,10-Methylenetetrahydrofolate -> NADH + 5,10-Methenyltetrahydrofolate | cytosol | 1.5.1.15 | PAS_chr1-3_0220 | -
r768: methylenetetrahydrofolate dehydrogenase (NADP) | NADP+ + 5,10-Methylenetetrahydrofolate <-> NADPH + 5,10-Methenyltetrahydrofolate | cytosol | 1.5.1.5, 3.5.4.9, 6.3.4.3 | PAS_chr1-4_0632 | -
r769: (6S)-tetrahydrofolate aminomethyltransferase� | H2O + 5,10-Methenyltetrahydrofolate -> 5-Formyltetrahydrofolate | cytosol | 2.1.2.10 | PAS_chr22_0492 | -
r759: 5-formethyltetrahydrofolate cyclo-ligase | ATP + 5-Formyltetrahydrofolate -> ADP + Phosphate + 5,10-Methenyltetrahydrofolate | cytosol | 6.3.3.2 | PAS_chr4_0247 | -
r774: aminomethyltransferase | H2O + 5,10-Methenyltetrahydrofolate -> H+ + 5-Formyltetrahydrofolate | cytosol | - | - | -
r2390: formate-tetrahydrofolate ligase | ATP + H2O + 5-Formyltetrahydrofolate -> ADP + H+ + Phosphate + 10-Formyltetrahydrofolate | cytosol | - | - | -
r775: formyltetrahydrofolate dehydrogenase | H2O + NADP+ + 10-Formyltetrahydrofolate -> H+ + CO2 + NADPH + 5,6,7,8-Tetrahydrofolate | cytosol | - | - | -
r938: formimidoyltransferase cyclodeaminase | 2 H+ + 5-Formiminotetrahydrofolate <-> Ammonium + 5,10-Methenyltetrahydrofolate | cytosol | - | - | -
r59: Isocitrate dehydrogenase | NADP+ + Isocitrate -> CO2 + NADPH + 2-Oxoglutarate | cytosol | 1.1.1.42 | PAS_chr1-1_0233 | -
r67: Isocitrate:NADP+ oxidoreductase | NADP+ + Isocitrate -> H+ + NADPH + oxasucc | cytosol | - | PAS_chr2-1_0580 or PAS_chr1-1_0233 | -
r64: oxalosuccinate carboxy-lyase (2-oxoglutarate-forming) | H+ + oxasucc -> CO2 + 2-Oxoglutarate | cytosol | - | PAS_chr2-1_0580 or PAS_chr1-1_0233 | -
r175: Isocitrate lyase | Isocitrate -> Glyoxylate + Succinate | cytosol | 4.1.3.1 | PAS_chr1-4_0338 | -
r17: dihydrolipoamide dehydrogenase | NAD+ + Dihydrolipoamide <-> H+ + NADH + N6-(lipoyl)lysine | cytosol | - | PAS_chr2-2_0048 | -
r852: D-glycerate 3-kinase | 3-Phospho-D-glycerate <-> D-Glycerate | cytosol | 2.7.1.31 | PAS_chr4_0938 | -
r853: aldehyde dehydrogenase (NAD+) | H+ + NADH + D-Glycerate -> NAD+ + H2O + D-glyceradehyde | cytosol | 1.2.1.3 | PAS_chr1-4_0064 or PAS_chr2-1_0853 or PAS_chr3_0987 or PAS_chr4_0043 | -
r878: phosphoglycerate dehydrogenase | NAD+ + 3-Phospho-D-glycerate -> H+ + NADH + 3-Phosphohydroxypyruvate | cytosol | 1.1.1.95 | PAS_chr2-1_0657 | -
r174: fructose-bisphosphatase | D-Fructose 1,6-bisphosphate + H2O -> D-Fructose 6-phosphate + Phosphate | cytosol | 3.1.3.11 | PAS_chr3_0868 | -
r38: glucose-6-phosphate 1-epimerase | D-Glucose 6-phosphate <-> beta-D-glucose 6-phosphate | cytosol | 5.1.3.15 | PAS_chr1-4_0042 or PAS_chr3_0456 | -
r4: glucose-6-phosphate isomerase | beta-D-glucose 6-phosphate -> D-Fructose 6-phosphate | cytosol | 5.3.1.9 | PAS_chr3_0456 | - Closed in the default model.
r39: glucose 6-phosphate dehydrogenase | beta-D-glucose 6-phosphate + NADP+ -> H+ + NADPH + 6-phospho-D-glucono-1,5-lactone | cytosol | 1.1.1.49, 1.1.1.363 | PAS_chr2-1_0308 | -
r40: 6-phosphogluconolactonase | H2O + 6-phospho-D-glucono-1,5-lactone -> H+ + 6-Phospho-D-gluconate | cytosol | 3.1.1.31 | PAS_chr1-1_0277 or PAS_chr3_1126 | -
r41: phosphogluconate dehydrogenase | NADP+ + 6-Phospho-D-gluconate -> CO2 + NADPH + D-Ribulose 5-phosphate | cytosol | 1.1.1.44, 1.1.1.343 | PAS_chr3_0277 | -
r46: ribulose 5-phosphate 3-epimerase | D-Ribulose 5-phosphate <-> D-Xylulose 5-phosphate | cytosol | - | RPPA11109 or RPPA11110 | -
r812: Ribulose 5-phosphatase | H2O + D-Ribulose 5-phosphate -> Phosphate + D-Ribulose | cytosol | - | - | -
r813: D-arabitol dehydrogenase (D-ribulose-forming) | H+ + NADPH + D-Ribulose -> NADP+ + abt-D | cytosol | - | PAS_chr4_0433 | -
r1289: D-arabinitol 2-dehydrogenase | H+ + NADH + D-Ribulose <-> NAD+ + abt-D | cytosol | 1.1.1.250 | PAS_chr2-2_0019 | -
r1290: D-arabinitol 4-dehydrogenase | NAD+ + abt-D <-> H+ + NADH + D-Xylulose | cytosol | - | #REF! | -
r52: D-arabinitol dehydrogenase (D-xyulose-forming) | H+ + NADH + D-Xylulose -> NAD+ + abt-D | cytosol | - | PAS_chr2-1_0775 | -
r1294: xylulokinase | ATP + D-Xylulose -> ADP + H+ + D-Xylulose 5-phosphate | cytosol | 2.7.1.17 | PAS_chr1-1_0280 | -
r814: D-ribulokinase | ADP + H+ + D-Ribulose 5-phosphate <-> ATP + D-Ribulose | cytosol | - | - | -
r815: D-arabitol dehydrogenase (D-ribulose-forming) | H+ + NADH + D-Ribulose -> NAD+ + abt-D | cytosol | - | - | -
r1288: D-arabinose aldose-ketose-isomerase | D-Arabinose <-> D-Ribulose | cytosol | - | NA | -
r1491: 3,4-Dihydroxy-2-butanone-4-phosphate synthase | D-Ribulose 5-phosphate -> H+ + formate + 3,4-dihydroxy-2-butanone 4-phosphate | cytosol | 4.1.99.12 | PAS_chr3_0167 | -
r1492: riboflavin synthase | 4-(1-D-Ribitylamino)-5-aminouracil + 3,4-dihydroxy-2-butanone 4-phosphate -> Phosphate + 2 H2O + 6,7-Dimethyl-8-(D-ribityl)lumazine | cytosol | 2.5.1.78 | PAS_chr3_1037 | -
r1493: riboflavin synthase | 2 6,7-Dimethyl-8-(D-ribityl)lumazine -> Riboflavin + 4-(1-D-Ribitylamino)-5-aminouracil | cytosol | 2.5.1.9 | PAS_chr4_0081 | -
r1494: riboflavin kinase | ATP + Riboflavin -> ADP + H+ + FMN | cytosol | 2.7.1.26 | PAS_chr4_0996 | -
r93: NAD(P)H-flavin oxidoreductase | H+ + NADPH + FMN -> NADP+ + Reduced FMN | cytosol | - | PAS_chr3_0377 or PAS_chr1-4_0139 or PAS_chr3_1184 or PAS_chr3_0377 | -
r1495: FMN adenylyltransferase | ATP + H+ + FMN -> Diphosphate + FAD | cytosol | 2.7.7.2 | PAS_chr1-3_0240 | -
r2389: FMN reductase | H+ + NADH + FMN -> NAD+ + Reduced FMN | cytosol | - | - | -
r116: alpha,alpha-trehalose-phosphate synthase (UDP-forming) | D-Glucose 6-phosphate + UDPglucose -> H+ + UDP + alpha,alpha'-Trehalose 6-phosphate | cytosol | 2.4.1.15 | PAS_c131_0017 and PAS_chr1-3_0054 and PAS_chr2-1_0739 | -
r128: trehalose-phosphatase | H2O + alpha,alpha'-Trehalose 6-phosphate -> Phosphate + Trehalose | cytosol | 3.1.3.12 | PAS_c131_0017 and PAS_chr1-3_0054 and PAS_chr2-1_0739 | -
r115: alpha,alpha-trehalase | H2O + Trehalose -> 2 D-Glucose | cytosol | 3.2.1.28 | PAS_chr4_0816 | -
r3: Glucokinase | ATP + D-Glucose -> ADP + H+ + beta-D-glucose 6-phosphate | cytosol | 2.7.1.1 | PAS_chr4_0624 | - Closed in the default model.
r36: D-Glucose 1-epimerase | D-Glucose <-> beta-D-Glucose | cytosol | - | NA | -
r53: beta-D-Glucose:NADP+ 1-oxoreductase | NADP+ + beta-D-Glucose -> H+ + NADPH + D Glucono 1 5 lactone C6H10O6 | cytosol | - | NA | -
r54: spontaneous conversion | H2O + D Glucono 1 5 lactone C6H10O6 -> H+ + D-Gluconate | cytosol | - | NA | -
r37: gluconokinase | ATP + D-Gluconate -> ADP + H+ + 6-Phospho-D-gluconate | cytosol | 2.7.1.12 | PAS_chr1-4_0669 | -
r119: D-sorbitol reductase | D-Glucose + H+ + NADPH -> NADP+ + D-Sorbitol | cytosol | 1.1.1.307 | PAS_chr3_0744 | -
r118: D-sorbitol dehydrogenase (D-fructose producing) | NAD+ + D-Sorbitol -> H+ + NADH + D-Fructose | cytosol | - | PAS_chr1-1_0490 | -
r28: ketohexokinase | ATP + D-Fructose -> ADP + D-Fructose 1-phosphate | cytosol | - | NA | -
r29: D-Fructose 1-phosphate D-glyceraldehyde-3-phosphate-lyase | D-Fructose 1-phosphate -> Dihydroxyacetone phosphate + D-Glyceraldehyde | cytosol | 4.1.2.13 | PAS_chr1-1_0072 | -
r807: fructose-1-phosphate kinase | ATP + D-Fructose 1-phosphate -> ADP + H+ + D-Fructose 1,6-bisphosphate | cytosol | - | - | -
r30: hexokinase (D-fructose:ATP) | ATP + D-Fructose -> ADP + H+ + D-Fructose 6-phosphate | cytosol | 2.7.1.1 | PAS_chr3_1192 | -
r810: D-Glucitol:NAD+ 2-oxidoreductase | ATP + D-Sorbitol -> ADP + H+ + D-Sorbitol 6-phosphate | cytosol | - | PAS_chr1-4_0447 or PAS_chr1-4_0561 or PAS_chr1-4_0447 or PAS_chr1-4_0561 | -
r974: 1D-myo-inositol-3-phosphate lyase (isomerizing) | D-Glucose 6-phosphate -> 1D-myo-Inositol 3-phosphate | cytosol | - | PAS_chr2-2_0113 | -
r1318: myo-Inositol-1-phosphate synthase | D-Glucose 6-phosphate -> 1D-myo-Inositol 1-phosphate | cytosol | 5.5.1.4 | PAS_chr2-2_0113 | -
r113: 1,6-beta-glucan synthase | UDPglucose -> H+ + UDP + 1,6-beta-D-Glucan | cytosol | - | PAS_chr4_0508 or PAS_chr3_0929 | -
r121: glycogen (starch) synthase | H2O + UDPglucose -> H+ + UDP + (1,4-alpha-D-Glucosyl)n | cytosol | 2.4.1.186, 2.4.1.11 | PAS_chr4_0847 or PAS_chr3_0781 | -
r123: glycogen synthase (UDPGlc) | UDPglucose -> H+ + UDP + Glycogen | cytosol | 2.4.1.186, 2.4.1.11 | PAS_chr4_0847 or PAS_chr3_0781 | -
r120: glucan 1,4-alpha-glucosidase | H2O + Glycogen -> D-Glucose | cytosol | 3.2.1.33 | PAS_chr2-2_0437 | -
r122: glycogen phosphorylase | Phosphate + Glycogen -> D-Glucose 1-phosphate | cytosol | 2.4.1.1 | PAS_chr2-1_0173 | -
r1144: UDPglucose pyrophosphohydrolase | H2O + UDPglucose -> 2 H+ + D-Glucose 1-phosphate + UMP | cytosol | - | - | -
r27: Galactosylglycerol galactohydrolase | H2O + Galactosylglycerol -> D-Galactose + Glycerol | cytosol | - | NA | -
r79: fumarase, mitochondrial | H2O + Fumarate <-> L-Malate | mitochondrion | 4.2.1.2 | PAS_chr3_0647 | -
r181: malic enzyme (NAD), mitochondrial | NAD+ + L-Malate -> Pyruvate + CO2 + NADH | mitochondrion | 1.1.1.38 | PAS_chr3_0181 | -
r182: malic enzyme (NADP), mitochondrial | NADP+ + L-Malate -> Pyruvate + CO2 + NADPH | mitochondrion | 1.1.1.38 | PAS_chr3_0181 | -
r81: inorganic diphosphatase | H2O + Diphosphate -> H+ + 2 Phosphate | cytosol | 3.6.1.1 | PAS_chr1-3_0070 | -
r82: ATPase | ATP + H2O -> ADP + Phosphate + H+ | endoplasmic reticulum | - | PAS_chr2-1_0140 or PAS_chr3_0230 or PAS_chr3_0368 or PAS_FragD_0026 | -
r84: ATPase | ATP + H2O -> ADP + Phosphate + H+ | Golgi apparatus | - | PAS_chr1-4_0325 and PAS_chr4_0662 | -
r90: ATPase | ATP + H2O -> ADP + H+ + Phosphate | cytosol | - | PAS_chr3_0342 and PAS_chr1-3_0195 and PAS_chr1-1_0002 and PAS_chr1-1_0054 and PAS_chr1-1_0079 and PAS_chr1-1_0114 and PAS_chr1-1_0117 and PAS_chr1-1_0299 and PAS_chr1-1_0428 and PAS_chr1-4_0233 and PAS_chr1-4_0519 and PAS_chr2-1_0011 and PAS_chr2-1_0807 and PAS_chr2-1_0057 and PAS_chr2-1_0813 and PAS_chr2-1_0710 and PAS_chr2-1_0756 and PAS_chr3_0342 and PAS_chr3_0731 and PAS_chr3_0881 and PAS_chr3_0918 and PAS_chr3_1006 and PAS_chr3_1091 and PAS_chr4_0736 and PAS_chr4_0731 and PAS_chr4_0226 and PAS_chr4_0300 and PAS_chr4_0387 and PAS_chr4_0419 and PAS_chr4_0732 | -
r91: ATPase | ATP + H2O -> H+ + ADP + Phosphate | mitochondrion | - | PAS_chr3_0365 and PAS_chr3_0402 | -
r92: Alternative oxidase | Ubiquinol-6 + 0.5 O2 -> H2O + Ubiquinone-6 | mitochondrion | - | PAS_chr3_0408 | -
r95: succinate dehydrogenase (ubiquinone-6), mitochondrial | FADH2 + Ubiquinone-6 -> FAD + Ubiquinol-6 | mitochondrion | 1.3.5.1 | PAS_chr2-2_0283 and PAS_chr3_1111 and PAS_chr1-4_0487 and PAS_chr4_0733 | -
r97: inorganic diphosphatase | H2O + Diphosphate -> H+ + 2 Phosphate | mitochondrion | 3.6.1.1 | PAS_chr1-3_0028 or PAS_chr1-3_0070 or PAS_chr2-1_0101 | -
r107: D-Alanine Oxidase | H2O + Oxygen + D-Alanine -> H2O2 + Ammonium + Pyruvate | peroxisome | 1.4.3.3 | PAS_chr3_0406 | -
r127: L-sorbitol dehydrogenase (L-sorbose-producing) | NAD+ + L-Sorbitol -> H+ + NADH + L-Sorbose | cytosol | - | PAS_chr1-1_0490 | -
r129: sorbose reductase | H+ + NADPH + L-Sorbose -> NADP+ + D-Sorbitol | cytosol | 1.1.1.289 | PAS_chr4_0754 | -
r131: glycogen debranching enzyme | H2O + Maltose -> 2 D-Glucose | cytosol | 2.4.1.25 | PAS_chr2-2_0437 | -
r136: chitin deacetylase | H2O + Chitin monomer C8H13NO5 -> Chitosan + Acetate | extracellular space | - | PAS_chr1-1_0103 | -
r137: UTP:1-Phospho-alpha-D-galacturonate uridylyltransferase | Diphosphate + UDP-D-galacturonate <-> H+ + UTP + 1-Phospho-alpha-D-galacturonate | cytosol | - | PAS_chr2-1_0512 | -
r1119: nucleoside-triphosphatase (UTP) | H2O + UTP -> H+ + Phosphate + UDP | cytosol | - | PAS_chr1-1_0063 | -
r1191: nucleoside-diphosphate kinase (ATP:UDP) | ATP + UDP <-> ADP + UTP | cytosol | 2.7.4.6 | PAS_chr2-2_0059 | -
r1209: UTP diphosphohydrolase | 2 H2O + UTP -> 2 H+ + 2 Phosphate + UMP | cytosol | 3.6.1.5 | PAS_chr1-1_0063 | -
r1405: CTP synthase (NH3) | ATP + UTP + Ammonium -> ADP + 2 H+ + Phosphate + CTP | cytosol | 6.3.4.2 | PAS_chr4_0994 | -
r184: arabinose reductase | H+ + NADPH + L-Arabinose -> NADP+ + L-Arabinitol | cytosol | 1.1.1.307 | PAS_chr2-1_0573 or PAS_chr3_0744 | -
r186: D-arabinose 1-dehydrogenase (NAD-dependent) | NAD+ + D-Arabinose -> H+ + NADH + D-Arabinono-1,4-lactone | cytosol | 1.1.1.116 | PAS_chr2-1_0775 | -
r185: D-arabinono-1,4-lactone oxidase | O2 + D-Arabinono-1,4-lactone <-> Hydrogen peroxide + D-erythro-Ascorbate | cytosol | 1.1.3.37 | PAS_chr2-1_0197 | -
r187: D-arabinose 1-dehydrogenase (NADP) | NADP+ + D-Arabinose -> H+ + NADPH + D-Arabinono-1,4-lactone | cytosol | - | PAS_chr2-1_0775 | -
r220: acetylornithine deacetylase | H2O + N-Acetylornithine -> Ornithine + Acetate | cytosol | - | PAS_chr1-1_0129 | - Closed in the default model.
r228: 4-hydroxy-2-oxoglutarate aldolase | 4-Hydroxy-2-oxoglutarate -> Pyruvate + Glyoxylate | cytosol | - | NA | -
r237: ATP maintenance requirement | ATP + H2O -> ADP + H+ + Phosphate | cytosol | - | NA | -
r271: alpha,alpha-trehalase, extracellular | H2O + Trehalose -> 2 D-Glucose | extracellular space | 3.2.1.28 | PAS_chr4_0342 | -
r288: aldehyde dehydrogenase (2-phenylethanol, NAD), mitochondrial | NADH + H+ + Phenylacetaldehyde -> NAD+ + 2-phenylethanol | mitochondrion | 1.1.1.1 | PAS_chr2-1_0472 | -
r289: aldehyde dehydrogenase (isoamyl alcohol, NAD), mitochondrial | NADH + H+ + 3-Methylbutanal -> NAD+ + Isoamyl alcohol | mitochondrion | 1.1.1.1 | PAS_chr2-1_0472 | -
r290: aldehyde dehydrogenase (isobutyl alcohol, NAD), mitochondrial | NADH + H+ + 2-methylpropanal -> NAD+ + isobutyl alcohol | mitochondrion | 1.1.1.1 | PAS_chr2-1_0472 | -
r291: aldehyde dehydrogenase (tryptophol, NAD), mitochondrial | NADH + H+ + Indole-3-acetaldehyde -> NAD+ + Indole-3-ethanol | mitochondrion | 1.1.1.1 | PAS_chr2-1_0472 | -
r292: aldehyde dehydrogenase (2-methylbutanol, NAD), mitochondrial | NADH + H+ + 2-methylbutyraldehyde -> NAD+ + 2-methyl-1-butanol | mitochondrion | 1.1.1.1 | PAS_chr2-1_0472 | -
r304: cysteine synthase | O-Acetyl-L-serine + Hydrogen sulfide -> H+ + Acetate + cys-L | mitochondrion | - | PAS_chr2-1_0862 | -
r1723: cysteine synthase | cys-L + [Enzyme]-cysteine -> L-Alanine + [Enzyme]-S-sulfanylcysteine | mitochondrion | - | PAS_chr3_0037 | -
r2225: Alanyl-tRNA synthetase | ATP + L-Alanine + TRNA(Ala) -> Diphosphate + AMP + L-Alanyl-tRNA(Ala) | mitochondrion | - | - | -
r2226: Cysteinyl-tRNA synthetase | ATP + cys-L + tRNA(Cys) -> Diphosphate + AMP + L-Cysteinyl-tRNA(Cys) | mitochondrion | - | - | -
r308: 3-sulfolactate:NAD+ oxidoreductase | H+ + NADH + 3-Sulfopyruvate <-> NAD+ + 3-Sulfolactate | cytosol | - | PAS_chr2-1_0360 | -
r512: fatty-acid--CoA ligase (octadecatrienoate) | ATP + CoA + Alpha-Linolenic acid, C18:3, n-3 -> Diphosphate + AMP + Alpha-Linolenoyl-CoA | cytosol | - | PAS_chr2-1_0785 or PAS_chr4_0352 or PAS_chr1-4_0080 | -
r579: 3-hydroxyacyl-[acyl-carrier-protein] dehydratase (n-C10:0) | (R)-3-Hydroxydecanoyl-[acyl-carrier protein] -> H2O + Trans-Dec-2-enoyl-[acyl-carrier protein] | mitochondrion | - | PAS_chr3_0631 | -
r580: 3-hydroxyacyl-[acyl-carrier-protein] dehydratase (n-C12:0) | (R)-3-Hydroxydodecanoyl-[acyl-carrier protein] -> H2O + Trans-Dodec-2-enoyl-[acyl-carrier protein] | mitochondrion | - | PAS_chr3_0631 | -
r581: 3-hydroxyacyl-[acyl-carrier-protein] dehydratase (n-C14:0) | (R)-3-Hydroxytetradecanoyl-[acyl-carrier protein] -> H2O + Trans-Tetradec-2-enoyl-[acyl-carrier protein] | mitochondrion | - | PAS_chr3_0631 | -
r582: 3-hydroxyacyl-[acyl-carrier-protein] dehydratase (n-C16:0) | R-3-hydroxypalmitoyl-[acyl-carrier protein] -> H2O + Trans-Hexadec-2-enoyl-[acyl-carrier protein] | mitochondrion | - | PAS_chr3_0631 | -
r584: 3-hydroxyacyl-[acyl-carrier-protein] dehydratase (n-C4:0) | 3R 3 Hydroxybutanoyl acyl carrier protein C4H7O2X -> H2O + But-2-enoyl-[acyl-carrier protein] | mitochondrion | - | PAS_chr3_0631 | -
r607: enoyl-[acyl-carrier-protein] reductase (NADPH) (n-C4:0) | NADP+ + Butyryl-ACP (n-C4:0ACP) <-> H+ + NADPH + But-2-enoyl-[acyl-carrier protein] | mitochondrion | - | PAS_chr4_0780 or PAS_chr4_0311 | -
r585: 3-hydroxyacyl-[acyl-carrier-protein] dehydratase (n-C6:0) | (R)-3-Hydroxyhexanoyl-[acyl-carrier protein] -> H2O + Trans-Hex-2-enoyl-[acyl-carrier protein] | mitochondrion | - | PAS_chr3_0631 | -
r608: enoyl-[acyl-carrier-protein] reductase (NADPH) (n-C6:0) | NADP+ + Hexanoyl-ACP (n-C6:0ACP) <-> H+ + NADPH + Trans-Hex-2-enoyl-[acyl-carrier protein] | mitochondrion | - | PAS_chr4_0780 or PAS_chr4_0311 | -
r586: 3-hydroxyacyl-[acyl-carrier-protein] dehydratase (n-C8:0) | (R)-3-Hydroxyoctanoyl-[acyl-carrier protein] -> H2O + Trans-Oct-2-enoyl-[acyl-carrier protein] | mitochondrion | - | PAS_chr3_0631 | -
r654: 3-hydroxyacyl-CoA dehydrogenase (3-oxodecanoyl-CoA), peroxisomal | H+ + NADH + 3-Oxodecanoyl-CoA <-> NAD+ + (S)-3-Hydroxydecanoyl-CoA | cytosol | 4.2.1.-, 1.1.1.- | PAS_chr2-1_0776 | -
r655: 3-hydroxyacyl-CoA dehydrogenase (3-oxodecanoyl-CoA), peroxisomal | H+ + NADH + 3-Oxododecanoyl-CoA <-> NAD+ + (S)-3-Hydroxydodecanoyl-CoA | cytosol | 4.2.1.-, 1.1.1.- | PAS_chr2-1_0776 | -
r664: acetyl-CoA C-acetyltransferase (octanoyl-CoA), peroxisomal | CoA + 3-Oxodecanoyl-CoA -> Acetyl-CoA + Octanoyl-CoA (n-C8:0CoA) | cytosol | 2.3.1.16 | PAS_chr2-2_0267 | -
r665: acetyl-CoA C-acyltransferase (decanoyl-CoA), peroxisomal | CoA + 3-Oxododecanoyl-CoA -> Acetyl-CoA + Decanoyl-CoA (n-C10:0CoA) | cytosol | 2.3.1.16 | PAS_chr2-2_0267 | -
r731: acetyl-CoA C-acetyltransferase (octanoyl-CoA), peroxisomal | CoA + 3-Oxodecanoyl-CoA -> Acetyl-CoA + Octanoyl-CoA | peroxisome | 2.3.1.16 | PAS_chr2-2_0267 or PAS_chr2-1_0776 or PAS_chr1-3_0016 | -
r63: citrate synthase | H2O + Acetyl-CoA + Oxaloacetate -> Citrate + CoA + H+ | peroxisome | 2.3.3.1 | PAS_chr1-1_0475 | -
r62: aconitase | Citrate <-> Isocitrate | peroxisome | 4.2.1.3 | NA | -
r61: Isocitrate dehydrogenase (NADP+) | Isocitrate + NADP -> 2-Oxoglutarate + NADPH + CO2 | peroxisome | 1.1.1.42 | PAS_chr2-1_0580 | -
r109: aspartate transaminase, peroxisomal | 2-Oxoglutarate + L-Aspartate <-> Oxaloacetate + L-Glutamate | peroxisome | 2.6.1.1 | PAS_chr4_0974 | -
r2280: tyrosine transaminase, irreversible (peroxisomal) | L-Glutamate + 3-(4-Hydroxyphenyl)pyruvate -> 2-Oxoglutarate + L-Tyrosine | peroxisome | - | PAS_chr4_0974 | -
r216: L-erythro-4-Hydroxyglutamate:2-oxoglutarate aminotransferase, peroxisomal | 2-Oxoglutarate + L-erythro-4-Hydroxyglutamate -> L-Glutamate + 4-Hydroxy-2-oxoglutarate | peroxisome | 2.6.1.1 | PAS_chr4_0974 | -
r922: malate dehydrogenase, peroxisomal | NAD+ + L-Malate <-> Oxaloacetate + H+ + NADH | peroxisome | 1.1.1.37 | PAS_chr4_0815 | -
r921: Isocitrate lyase | Isocitrate -> Glyoxylate + Succinate | peroxisome | 4.1.3.1 | PAS_chr1-4_0338 | -
r1469: malate synthase | H2O + Acetyl-CoA + Glyoxylate -> CoA + H+ + L-Malate | peroxisome | 2.3.3.9 | PAS_chr4_0191 | -
r741: carnitine O-acetyltransferase, reverse direction, peroxisomal | Acetyl-CoA + Carnitine <-> CoA + O-Acetylcarnitine | peroxisome | 2.3.1.7 | PAS_chr3_0069 | -
r705: peroxisomal acyl-CoA thioesterase | H2O + Octanoyl-CoA -> CoA + H+ + octanoate | peroxisome | - | PAS_chr2-1_0545 | -
r644: fatty-acid--CoA ligase (octanoate), peroxisomal | CoA + ATP + octanoate -> Diphosphate + AMP + Octanoyl-CoA | peroxisome | 6.2.1.2 | PAS_chr4_0352 | -
r724: Octanoyl-CoA:oxygen 2-oxidoreductase | Oxygen + Octanoyl-CoA -> H2O2 + trans-Oct-2-enoyl-CoA | peroxisome | 1.3.3.6 | PAS_chr1-4_0538 | -
r710: 3-hydroxyacyl-CoA dehydratase (3-hydroxyoctanoyl-CoA) | H2O + trans-Oct-2-enoyl-CoA -> (S)-Hydroxyoctanoyl-CoA | peroxisome | 4.2.1.17 | PAS_chr2-1_0776 or PAS_chr4_0338 | -
r713: 3-hydroxyacyl-CoA dehydrogenase (3-oxooctanoyl-CoA) | NAD+ + (S)-Hydroxyoctanoyl-CoA -> H+ + NADH + 3-Oxooctanoyl-CoA | peroxisome | 1.1.1.35 | PAS_chr4_0368 or PAS_chr4_0988 | -
r707: acetyl-CoA C-acyltransferase (hexanoyl-CoA) (r) | CoA + 3-Oxooctanoyl-CoA -> Acetyl-CoA + Hexanoyl-CoA | peroxisome | 2.3.1.16 | PAS_chr2-1_0776 or PAS_chr1-3_0016 | -
r723: Hexanoyl-CoA:(acceptor) 2,3-oxidoreductase | Oxygen + Hexanoyl-CoA -> H2O2 + trans-Hex-2-enoyl-CoA | peroxisome | 1.3.3.6 | PAS_chr1-4_0538 | -
r709: 3-hydroxyacyl-CoA dehydratase (3-hydroxyhexanoyl-CoA) | H2O + trans-Hex-2-enoyl-CoA -> (S)-Hydroxyhexanoyl-CoA | peroxisome | 4.2.1.17 | PAS_chr2-1_0776 or PAS_chr4_0338 | -
r712: 3-hydroxyacyl-CoA dehydrogenase (3-oxohexanoyl-CoA) | NAD+ + (S)-Hydroxyhexanoyl-CoA -> H+ + NADH + 3-Oxohexanoyl-CoA | peroxisome | 1.1.1.35 | PAS_chr4_0368 or PAS_chr4_0988 | -
r706: acetyl-CoA C-acyltransferase (butanoyl-CoA) (r) | CoA + 3-Oxohexanoyl-CoA -> Acetyl-CoA + Butanoyl-CoA | peroxisome | 2.3.1.16 | PAS_chr2-2_0267 | -
r722: Butanoyl-CoA:oxygen 2-oxidoreductase | Oxygen + Butanoyl-CoA -> H2O2 + Crotonoyl-CoA | peroxisome | 1.3.3.6 | PAS_chr1-4_0538 | -
r708: 3-hydroxyacyl-CoA dehydratase (3-hydroxybutanoyl-CoA) (perioxisome) | H2O + Crotonoyl-CoA -> (S)-3-Hydroxybutanoyl-CoA | peroxisome | 4.2.1.17 | PAS_chr2-1_0776 or PAS_chr4_0338 | -
r711: 3-hydroxyacyl-CoA dehydrogenase (acetoacetyl-CoA) (peroxisome) | NAD+ + (S)-3-Hydroxybutanoyl-CoA -> H+ + NADH + Acetoacetyl-CoA | peroxisome | 1.1.1.35 | PAS_chr4_0368 or PAS_chr4_0988 | -